A KEGG organism pathway
Organism: Pseudomonas solani PSBB082 (Prokaryotes > Bacteria > other Gammaproteobacteria > Pseudomonas)
The steps and any description are KEGG's general ones. This genome's genes are matched to them by orthology.
Only part of this genome's gene assignments is listed here.

Interactions and regulation (reference wiring, genes placed by orthology)
Key: -> activation, -| inhibition, => induced expression, =| repressed expression, --- binding, -+- dissociation, ..> indirect effect, -/- lost interaction, ... state change.
csrA =| tssC

Genes
trpE (ACSC9U_28830): anthranilate synthase component I [K01657; EC 4.1.3.27]
pilG (ACSC9U_27725): twitching motility two-component system response regulator PilG [K02657]
csrA (ACSC9U_04145): carbon storage regulator [K03563]
crp (ACSC9U_28850): CRP/FNR family transcriptional regulator, cyclic AMP receptor protein [K10914]
tssC (ACSC9U_11305): type VI secretion system protein ImpC [K11900]
tssC (ACSC9U_24515): type VI secretion system protein ImpC [K11900]

Name of this pathway: Biofilm formation - Pseudomonas aeruginosa - Pseudomonas solani PSBB082
KEGG pathway psob02025
Class: Cellular Processes > Cellular community - prokaryotes
